Tyrosine metabolism in Streptococcus suis (strain BM407)
Subsystem of Path2Models BMID000000141433, a genome-scale metabolic model of Streptococcus suis (strain BM407). It holds 7 reactions and 9 genes.
The model assigns no subsystems; reactions are grouped by the KEGG pathway of their KEGG reaction, so a group may be only a fragment of its pathway. Arrows are two-way because the pipeline did not curate directions.

1. R04777 (MNXR59710_i), EC 2.3.1.-
   H(+) + CoA + p-Hydroxyphenylacetylglycine <=> glycine + 4-Hydroxyphenylacetyl-CoA  (intracellular)
   Genes: SSUBM407_RS06535 [SSUBM407_1241]

2. L-tyrosine:2-oxoglutarate aminotransferase (MNXR32524_i), EC 2.6.1.1, 2.6.1.5, 2.6.1.57, 2.6.1.9
   2-oxoglutarate + L-tyrosine zwitterion <=> 3-(4-hydroxyphenyl)pyruvate + L-glutamate  (intracellular)
   Genes: SSUBM407_RS05665 [SSUBM407_1070]

3. L-Tyrosine:oxygen oxidoreductase (deaminating) (MNXR14134_i), EC 1.4.3.2
   H(+) + H2O + dioxygen + L-tyrosine zwitterion <=> H(+) + NH4(+) + 3-(4-hydroxyphenyl)pyruvate + hydrogen peroxide  (intracellular)
   Genes: SSUBM407_RS05665 [SSUBM407_1070]

4. L-tyrosine:pyruvate aminotransferase (MNXR18726_i), EC 2.6.1.58
   pyruvate + L-tyrosine zwitterion <=> 3-(4-hydroxyphenyl)pyruvate + L-alanine zwitterion  (intracellular)
   Genes: SSUBM407_RS05665 [SSUBM407_1070]

5. R03943 (MNXR41372_i), EC 2.1.1.-
   H(+) + S-adenosyl-L-homocysteine + Hordenine <=> S-adenosyl-L-methionine + N-methyltyraminium  (intracellular)
   Genes: rlmD [SSUBM407_0384] or SSUBM407_RS04410 [SSUBM407_0830]

6. 3,4-dihydroxyphenylethyleneglycol:NAD+ oxidoreductase (MNXR111_i), EC 1.1.1.1
   3,4-dihydroxyphenylethyleneglycol + NAD(+) <=> H(+) + NADH(2-) + 3,4-dihydroxymandelaldehyde  (intracellular)
   Genes: adhP [SSUBM407_0251] or adhE [SSUBM407_0252] or SSUBM407_RS03130 [SSUBM407_0572] or MetaCyc_GJD0_288_MONOMER or MetaCyc_GJD0_289_MONOMER

7. 4-Hydroxyphenylethanol:NAD+ oxidoreductase (MNXR15629_i), EC 1.1.1.1, 1.1.1.90
   H(+) + NADH(2-) + (4-hydroxyphenyl)acetaldehyde <=> 2-(4-hydroxyphenyl)ethanol + NAD(+)  (intracellular)
   Genes: MetaCyc_GJD0_288_MONOMER or MetaCyc_GJD0_289_MONOMER

Genes: adhP, adhE, SSUBM407_RS03130, MetaCyc_GJD0_288_MONOMER, MetaCyc_GJD0_289_MONOMER, SSUBM407_RS06535, SSUBM407_RS05665, rlmD, SSUBM407_RS04410